One subsystem of Path2Models BMID000000141590, a genome-scale metabolic model of Bacillus anthracis str. 'Ames Ancestor': 10 reactions and 16 genes.
The model assigns no subsystems; reactions are grouped by the KEGG pathway of their KEGG reaction, so a group may be only a fragment of its pathway. Arrows are two-way because the pipeline did not curate directions.

1. (S)-3-Hydroxybutanoyl-CoA hydro-lyase, EC 4.2.1.-, 4.2.1.116, 4.2.1.17, 4.2.1.55
   H2O + crotonoyl-CoA(4-) ⇌ (S)-3-hydroxybutanoyl-CoA(4-)  (intracellular)
   Genes: GBAA_RS23135
   KEGG R03026

2. (S)-3-Hydroxybutanoyl-CoA:NAD+ oxidoreductase, EC 1.1.1.157, 1.1.1.211, 1.1.1.35
   H(+) + NADH(2-) + acetoacetyl-CoA(4-) ⇌ (S)-3-hydroxybutanoyl-CoA(4-) + NAD(+)  (intracellular)
   Genes: GBAA_RS25620 or GBAA_RS27220
   KEGG R01975

3. 4-Trimethylammoniobutanal:NAD+ 1-oxidoreductase, EC 1.2.1.3, 1.2.1.47
   H2O + NAD(+) + 4-trimethylammoniobutanal ⇌ 2 H(+) + NADH(2-) + 4-(trimethylammonio)butanoate  (intracellular)
   Genes: GBAA_RS06625 or GBAA_RS13965 or dhaS
   KEGG R03283

4. Acetyl-CoA:acetyl-CoA C-acetyltransferase, EC 2.3.1.16, 2.3.1.9
   CoA + acetoacetyl-CoA(4-) ⇌ 2 acetyl-CoA(4-)  (intracellular)
   Genes: GBAA_RS17930 or GBAA_RS20590 or GBAA_RS27225
   KEGG R00238

5. D-Lysine:2-oxocarboxylate aminotransferase, EC 2.6.1.21
   a 2-oxocarboxylate + D-lysinium(1+) ⇌ a D-amino acid + 6-amino-2-oxohexanoic acid zwitterion  (intracellular)
   Genes: dat or GBAA_RS26665
   KEGG R02851

6. R04313, EC 3.4.-.-
   2 H2O + Protein N6,N6,N6-trimethyl-L-lysine ⇌ N(6),N(6),N(6)-trimethyl-L-lysine + 2 protein polypeptide chain  (intracellular)
   Genes: pepQ
   KEGG R04313

7. 2-Oxoadipate:lipoamde 2-oxidoreductase(decarboxylating and acceptor-succinylating), EC 1.2.4.2
   2 H(+) + 2-oxoadipate(2-) + Enzyme N6-(lipoyl)lysine ⇌ CO(2) + [Dihydrolipoyllysine-residue succinyltransferase] S-glutaryldihydrolipoyllysine  (intracellular)
   Genes: odhA
   KEGG R01940

8. Glutaryl-CoA:dihydrolipoamide S-succinyltransferase, EC 2.3.1.61
   dihydrolipoylprotein + glutaryl-CoA(5-) ⇌ CoA + [Dihydrolipoyllysine-residue succinyltransferase] S-glutaryldihydrolipoyllysine  (intracellular)
   Genes: odhB
   KEGG R02571

9. L-lysine carboxy-lyase (cadaverine-forming), EC 4.1.1.18
   H(+) + L-lysinium(1+) ⇌ CO(2) + cadaverine  (intracellular)
   Genes: speA
   KEGG R00462

10. L-Lysine 2,3-aminomutase, EC 5.4.3.2
   L-lysinium(1+) ⇌ (3S)-3,6-diammoniohexanoate  (intracellular)
   Genes: kamA
   KEGG R00461

Genes: GBAA_RS25620, GBAA_RS27220, GBAA_RS23135, GBAA_RS17930, GBAA_RS20590, GBAA_RS27225, dat, GBAA_RS26665, pepQ, odhA, speA, kamA, GBAA_RS06625, GBAA_RS13965, dhaS, odhB

Subsystem: Lysine degradation